Sulfur cycle - Streptomyces deccanensis
KEGG pathway sdec01320
Organism: Streptomyces deccanensis (Prokaryotes > Bacteria > Actinomycetota > Streptomyces)
The steps and any description are KEGG's general ones. This genome's genes are matched to them by orthology.
Class: Pathway map

Sulfur is one of the six most common chemical elements CHNOPS that constitute living organisms. This map shows a biogeochemical cycle of sulfur compounds and how different microorganisms are responsible for chemical transformations under different environments including atmospheric, hydrospheric and lithospheric environments. Details of chemical reactions and responsible enzymes are shown in map00920 for Sulfur metabolism. Here chemical transformations are represented by KEGG modules, including sulfur reduction from elemental sulfur to hydrogen sulfide by sulfur-reducing bacteria and archaea, sulfide oxidation from hydrogen sulfide to elemental sulfur by sulfur-oxidizing phototrophs, sulfur oxidataion from thiosulfate to sulfate by sulfur-oxidizing chemotrophs, dissimilatory sulfate reduction by sulfate-reducing bacteria and archaea, and assimilatory sulfate reduction by both prokaryotes and eukaryotes excluding animals.

Assimilatory sulfate reduction, sulfate => H2S (module M00176, complete in this genome):
Step 1: Sulfate => Adenylyl sulfate. ATP + Sulfate <=> Diphosphate + Adenylyl sulfate (R00529, EC 2.7.7.4). Catalysed by sulfate adenylyltransferase subunit 1: L3078_35730; sulfate adenylyltransferase subunit 2: cysD (L3078_35735).
Step 2: Adenylyl sulfate => 3'-Phosphoadenylyl sulfate. ATP + Adenylyl sulfate <=> ADP + 3'-Phosphoadenylyl sulfate (R00509, EC 2.7.1.25). Catalysed by adenylylsulfate kinase: cysC (L3078_34845), cysC (L3078_35740).
Step 3: 3'-Phosphoadenylyl sulfate => Sulfite. Thioredoxin + 3'-Phosphoadenylyl sulfate <=> Thioredoxin disulfide + Sulfite + Adenosine 3',5'-bisphosphate (R02021, EC 1.8.4.8). Catalysed by phosphoadenosine phosphosulfate reductase: L3078_35745.
Step 4: Sulfite => Hydrogen sulfide. Hydrogen sulfide + 3 NADP+ + 3 H2O <=> Sulfite + 3 NADPH + 3 H+ (R00858, EC 1.8.1.2). Catalysed by sulfite reductase (NADPH) flavoprotein alpha-component: L3078_24430, L3078_34715. Alternatively: Hydrogen sulfide + 6 Oxidized ferredoxin + 3 H2O <=> Sulfite + 6 Reduced ferredoxin + 6 H+ (R00859, EC 1.8.7.1). Catalysed by sulfite reductase (ferredoxin): L3078_35755.

Further reactions:
Hydrogen sulfide => L-Cysteine. O-Acetyl-L-serine + Hydrogen sulfide <=> L-Cysteine + Acetate (R00897, EC 2.5.1.47). Catalysed by cysteine synthase: L3078_04885.

Other genes on the map:
L3078_19930: DoxX family protein [K16937; EC 1.8.5.2]
L3078_28620: DoxX family membrane protein [K16937; EC 1.8.5.2]
L3078_42770: DoxX family membrane protein [K16937; EC 1.8.5.2]

Modules complete in this genome:
Assimilatory sulfate reduction, sulfate => H2S (M00176)
